2-Oxocarboxylic acid metabolism - Anaerostipes hadrus
KEGG pathway bprl01210
Organism: Anaerostipes hadrus (Prokaryotes > Bacteria > Clostridia > Anaerostipes)
Genes are placed on KEGG's reference pathway by orthology. The organism may not use every step.
Class: Pathway map

[Valine/isoleucine biosynthesis, pyruvate => valine / 2-oxobutanoate => isoleucine (module M00019, complete in this genome)]
1) Pyruvate => (S)-2-Acetolactate. (S)-2-Acetolactate + CO2 <=> 2 Pyruvate (R00226, EC 2.2.1.6). Catalysed by acetolactate synthase I/II/III large subunit: CL2_10500, CL2_11030; acetolactate synthase I/III small subunit: CL2_03010, CL2_10510.
2) (S)-2-Acetolactate <=> 3-Hydroxy-3-methyl-2-oxobutanoic acid (R05071, EC 1.1.1.86). Catalysed by ketol-acid reductoisomerase: CL2_03000.
3) 3-Hydroxy-3-methyl-2-oxobutanoic acid => (R)-2,3-Dihydroxy-3-methylbutanoate. (R)-2,3-Dihydroxy-3-methylbutanoate + NADP+ <=> 3-Hydroxy-3-methyl-2-oxobutanoic acid + NADPH + H+ (R04440, EC 1.1.1.86). Catalysed by ketol-acid reductoisomerase: CL2_03000.
* Alternative to steps 2-3: (S)-2-Acetolactate => (R)-2,3-Dihydroxy-3-methylbutanoate. (R)-2,3-Dihydroxy-3-methylbutanoate + NADP+ <=> (S)-2-Acetolactate + NADPH + H+ (R04439, EC 1.1.1.86). Catalysed by ketol-acid reductoisomerase: CL2_03000.
4) (R)-2,3-Dihydroxy-3-methylbutanoate => 3-Methyl-2-oxobutanoic acid. (R)-2,3-Dihydroxy-3-methylbutanoate <=> 3-Methyl-2-oxobutanoic acid + H2O (R04441, EC 4.2.1.9). Catalysed by dihydroxy-acid dehydratase: CL2_11020.
5) 3-Methyl-2-oxobutanoic acid <=> L-Valine. L-Valine + 2-Oxoglutarate <=> 3-Methyl-2-oxobutanoic acid + L-Glutamate (R01214, EC 2.6.1.42). Catalysed by branched-chain amino acid aminotransferase: CL2_08340.
6) New starting compound: 2-Oxobutanoate => (S)-2-Aceto-2-hydroxybutanoate. Pyruvate + 2-Oxobutanoate <=> (S)-2-Aceto-2-hydroxybutanoate + CO2 (R08648, EC 2.2.1.6). Catalysed by acetolactate synthase I/II/III large subunit: CL2_10500, CL2_11030; acetolactate synthase I/III small subunit: CL2_03010, CL2_10510.
7) (S)-2-Aceto-2-hydroxybutanoate <=> (R)-3-Hydroxy-3-methyl-2-oxopentanoate (R05069, EC 1.1.1.86). Catalysed by ketol-acid reductoisomerase: CL2_03000.
8) (R)-3-Hydroxy-3-methyl-2-oxopentanoate => (R)-2,3-Dihydroxy-3-methylpentanoate. (R)-2,3-Dihydroxy-3-methylpentanoate + NADP+ <=> (R)-3-Hydroxy-3-methyl-2-oxopentanoate + NADPH + H+ (R05068, EC 1.1.1.86). Catalysed by ketol-acid reductoisomerase: CL2_03000.
9) (R)-2,3-Dihydroxy-3-methylpentanoate => (S)-3-Methyl-2-oxopentanoic acid. (R)-2,3-Dihydroxy-3-methylpentanoate <=> (S)-3-Methyl-2-oxopentanoic acid + H2O (R05070, EC 4.2.1.9). Catalysed by dihydroxy-acid dehydratase: CL2_11020.
10) (S)-3-Methyl-2-oxopentanoic acid <=> L-Isoleucine. L-Isoleucine + 2-Oxoglutarate <=> (S)-3-Methyl-2-oxopentanoic acid + L-Glutamate (R02199, EC 2.6.1.42). Catalysed by branched-chain amino acid aminotransferase: CL2_08340.

[Citrate cycle, first carbon oxidation, oxaloacetate => 2-oxoglutarate (module M00010, complete in this genome)]
1) Oxaloacetate + Acetyl-CoA => Citrate. Citrate + CoA <=> Acetyl-CoA + H2O + Oxaloacetate (R00351, EC 2.3.3.1, 2.3.3.5). Catalysed by citrate synthase: CL2_25210, CL2_28290.
2) Citrate => Isocitrate. Citrate <=> cis-Aconitate + H2O (R01325, EC 4.2.1.3). Catalysed by aconitate hydratase: CL2_10780. Then: Isocitrate <=> cis-Aconitate + H2O (R01900, EC 4.2.1.3). Catalysed by aconitate hydratase: CL2_10780. Alternatively: Citrate <=> Isocitrate (R01324, EC 4.2.1.3). Catalysed by aconitate hydratase: CL2_10780.
3) Isocitrate => 2-Oxoglutarate. Isocitrate + NADP+ <=> Oxalosuccinate + NADPH + H+ (R01899, EC 1.1.1.42). Catalysed by isocitrate dehydrogenase: CL2_24360. Then: Oxalosuccinate <=> 2-Oxoglutarate + CO2 (R00268, EC 1.1.1.42). Catalysed by isocitrate dehydrogenase: CL2_24360. Alternatively: Isocitrate + NADP+ <=> 2-Oxoglutarate + CO2 + NADPH + H+ (R00267, EC 1.1.1.42). Catalysed by isocitrate dehydrogenase: CL2_24360.

[Ornithine biosynthesis, glutamate => ornithine (module M00028, complete in this genome)]
1) L-Glutamate => N-Acetyl-L-glutamate. Acetyl-CoA + L-Glutamate <=> CoA + N-Acetyl-L-glutamate (R00259, EC 2.3.1.1). Catalysed by glutamate N-acetyltransferase / amino-acid N-acetyltransferase: CL2_03930.
2) N-Acetyl-L-glutamate => N-Acetyl-L-glutamate 5-phosphate. ATP + N-Acetyl-L-glutamate <=> ADP + N-Acetyl-L-glutamate 5-phosphate (R02649, EC 2.7.2.8). Catalysed by acetylglutamate kinase: CL2_03920.
3) N-Acetyl-L-glutamate 5-phosphate => N-Acetyl-L-glutamate 5-semialdehyde. N-Acetyl-L-glutamate 5-semialdehyde + Orthophosphate + NADP+ <=> N-Acetyl-L-glutamate 5-phosphate + NADPH + H+ (R03443, EC 1.2.1.38). Catalysed by N-acetyl-gamma-glutamyl-phosphate reductase: CL2_03940.
4) N-Acetyl-L-glutamate 5-semialdehyde => N-Acetylornithine. N-Acetylornithine + 2-Oxoglutarate <=> N-Acetyl-L-glutamate 5-semialdehyde + L-Glutamate (R02283, EC 2.6.1.11). Catalysed by acetylornithine/N-succinyldiaminopimelate aminotransferase: CL2_03910, CL2_13170.
5) N-Acetylornithine => L-Ornithine. N-Acetylornithine + L-Glutamate <=> L-Ornithine + N-Acetyl-L-glutamate (R02282, EC 2.3.1.35). Catalysed by glutamate N-acetyltransferase / amino-acid N-acetyltransferase: CL2_03930.

[Leucine biosynthesis, 2-oxoisovalerate => 2-oxoisocaproate (module M00432, complete in this genome)]
1) 3-Methyl-2-oxobutanoic acid + Acetyl-CoA => alpha-Isopropylmalate. alpha-Isopropylmalate + CoA <=> Acetyl-CoA + 3-Methyl-2-oxobutanoic acid + H2O (R01213, EC 2.3.3.13). Catalysed by 2-isopropylmalate synthase: CL2_17310.
2) alpha-Isopropylmalate => (2R,3S)-3-Isopropylmalate. alpha-Isopropylmalate <=> 2-Isopropylmaleate + H2O (R03968, EC 4.2.1.33). Catalysed by 3-isopropylmalate/(R)-2-methylmalate dehydratase large subunit: CL2_16820, CL2_16840; 3-isopropylmalate/(R)-2-methylmalate dehydratase small subunit: CL2_16810, CL2_16830. Then: (2R,3S)-3-Isopropylmalate <=> 2-Isopropylmaleate + H2O (R04001, EC 4.2.1.33). Catalysed by 3-isopropylmalate/(R)-2-methylmalate dehydratase large subunit: CL2_16820, CL2_16840; 3-isopropylmalate/(R)-2-methylmalate dehydratase small subunit: CL2_16810, CL2_16830.
3) (2R,3S)-3-Isopropylmalate => 4-Methyl-2-oxopentanoate. (2R,3S)-3-Isopropylmalate + NAD+ <=> (2S)-2-Isopropyl-3-oxosuccinate + NADH + H+ (R04426, EC 1.1.1.85). Catalysed by 3-isopropylmalate dehydrogenase: CL2_11000. Then: 4-Methyl-2-oxopentanoate + CO2 <=> (2S)-2-Isopropyl-3-oxosuccinate (R01652). Non-enzymatic.

[Isoleucine biosynthesis, pyruvate => 2-oxobutanoate (module M00535, partly present)]
1) Pyruvate => (R)-2-Methylmalate. Reaction R07399. No gene is listed for this step.
2) (R)-2-Methylmalate => 2-Methylmaleate. (R)-2-Methylmalate <=> 2-Methylmaleate + H2O (R03896, EC 4.2.1.35). Catalysed by 3-isopropylmalate/(R)-2-methylmalate dehydratase large subunit: CL2_16820, CL2_16840; 3-isopropylmalate/(R)-2-methylmalate dehydratase small subunit: CL2_16810, CL2_16830.
3) 2-Methylmaleate => D-erythro-3-Methylmalate. 2-Methylmaleate + H2O <=> D-erythro-3-Methylmalate (R03898, EC 4.2.1.35). Catalysed by 3-isopropylmalate/(R)-2-methylmalate dehydratase large subunit: CL2_16820, CL2_16840; 3-isopropylmalate/(R)-2-methylmalate dehydratase small subunit: CL2_16810, CL2_16830.
4) D-erythro-3-Methylmalate => 2-Oxobutanoate. 2-Oxobutanoate + CO2 + NADH + H+ <=> D-erythro-3-Methylmalate + NAD+ (R00994, EC 1.1.1.85). Catalysed by 3-isopropylmalate dehydrogenase: CL2_11000.

[Further reactions]
* L-Aspartate => 4-Phospho-L-aspartate. ATP + L-Aspartate <=> ADP + 4-Phospho-L-aspartate (R00480, EC 2.7.2.4). Catalysed by aspartate kinase: CL2_06900.
* 4-Phospho-L-aspartate => L-Aspartate 4-semialdehyde. L-Aspartate 4-semialdehyde + Orthophosphate + NADP+ <=> 4-Phospho-L-aspartate + NADPH + H+ (R02291, EC 1.2.1.11). Catalysed by aspartate-semialdehyde dehydrogenase: CL2_11060.
* 2-Oxoglutarate <=> L-Glutamate. L-Alanine + 2-Oxoglutarate <=> Pyruvate + L-Glutamate (R00258, EC 2.6.1.2). Catalysed by alanine-synthesizing transaminase: CL2_25400.
* Links 2-Oxoglutarate + L-Phenylalanine and L-Glutamate + Phenylpyruvate. L-Phenylalanine + 2-Oxoglutarate <=> Phenylpyruvate + L-Glutamate (R00694, EC 2.6.1.1). Catalysed by aspartate aminotransferase: CL2_25750.
* Links 2-Oxoglutarate + L-Tyrosine and L-Glutamate + 3-(4-Hydroxyphenyl)pyruvate. L-Tyrosine + 2-Oxoglutarate <=> 3-(4-Hydroxyphenyl)pyruvate + L-Glutamate (R00734, EC 2.6.1.1). Catalysed by aspartate aminotransferase: CL2_25750.
* Pyruvate => Acetyl-CoA. 2 Reduced ferredoxin + Acetyl-CoA + CO2 + 2 H+ <=> 2 Oxidized ferredoxin + Pyruvate + CoA (R01196, EC 1.2.7.1). Catalysed by pyruvate ferredoxin oxidoreductase alpha subunit: CL2_15590; pyruvate ferredoxin oxidoreductase delta subunit: CL2_15580; pyruvate ferredoxin oxidoreductase gamma subunit: CL2_15570; pyruvate-ferredoxin/flavodoxin oxidoreductase: CL2_05360.
* Pyruvate => Acetyl-CoA. Pyruvate + CoA + Oxidized flavodoxin <=> Acetyl-CoA + CO2 + Reduced flavodoxin (R10866, EC 1.2.8.1). Catalysed by pyruvate-ferredoxin/flavodoxin oxidoreductase: CL2_05360.
* 2-Oxobutanoate => Propanoyl-CoA. 2 Oxidized ferredoxin + 2-Oxobutanoate + CoA <=> 2 Reduced ferredoxin + Propanoyl-CoA + CO2 + 2 H+ (R01199, EC 1.2.7.1). Catalysed by pyruvate ferredoxin oxidoreductase alpha subunit: CL2_15590; pyruvate ferredoxin oxidoreductase delta subunit: CL2_15580; pyruvate ferredoxin oxidoreductase gamma subunit: CL2_15570.
* 2-Oxobutanoate <=> (S)-2-Aminobutanoate. (S)-2-Aminobutanoate + 2-Oxoglutarate <=> 2-Oxobutanoate + L-Glutamate (R10991, EC 2.6.1.42). Catalysed by branched-chain amino acid aminotransferase: CL2_08340.
* Oxaloacetate <=> L-Aspartate. L-Aspartate + 2-Oxoglutarate <=> Oxaloacetate + L-Glutamate (R00355, EC 2.6.1.1). Catalysed by aspartate aminotransferase: CL2_25750.
* alpha-Isopropylmalate => (2R,3S)-3-Isopropylmalate. (2R,3S)-3-Isopropylmalate <=> alpha-Isopropylmalate (R10170, EC 4.2.1.33). Catalysed by 3-isopropylmalate/(R)-2-methylmalate dehydratase large subunit: CL2_16820, CL2_16840; 3-isopropylmalate/(R)-2-methylmalate dehydratase small subunit: CL2_16810, CL2_16830.
* (2R,3S)-3-Isopropylmalate => 4-Methyl-2-oxopentanoate. (2R,3S)-3-Isopropylmalate + NAD+ <=> 4-Methyl-2-oxopentanoate + CO2 + NADH + H+ (R10052, EC 1.1.1.85). Catalysed by 3-isopropylmalate dehydrogenase: CL2_11000.
* 4-Methyl-2-oxopentanoate <=> L-Leucine. L-Leucine + 2-Oxoglutarate <=> 4-Methyl-2-oxopentanoate + L-Glutamate (R01090, EC 2.6.1.42). Catalysed by branched-chain amino acid aminotransferase: CL2_08340.
* 2-(2'-Methylthio)ethylmalic acid <=> 3-(2'-Methylthio)ethylmalic acid (R08620, EC 4.2.1.170). Catalysed by 3-isopropylmalate/(R)-2-methylmalate dehydratase large subunit: CL2_16820, CL2_16840.
* Links 2-Oxo-5-methylthiopentanoic acid and Homomethionine. 2-Oxo-5-methylthiopentanoic acid + L-Amino acid <=> Homomethionine + 2-Oxo acid (R08622, EC 2.6.1.-). Catalysed by branched-chain amino acid aminotransferase: CL2_08340.
* 2-(3'-Methylthio)propylmalic acid <=> 3-(3'-Methylthio)propylmalic acid (R08624, EC 4.2.1.170). Catalysed by 3-isopropylmalate/(R)-2-methylmalate dehydratase large subunit: CL2_16820, CL2_16840.
* Links 2-Oxo-6-methylthiohexanoic acid and Dihomomethionine. 2-Oxo-6-methylthiohexanoic acid + L-Amino acid <=> Dihomomethionine + 2-Oxo acid (R08626, EC 2.6.1.-). Catalysed by branched-chain amino acid aminotransferase: CL2_08340.
* 2-(4'-Methylthio)butylmalic acid <=> 3-(4'-Methylthio)butylmalic acid (R08628, EC 4.2.1.170). Catalysed by 3-isopropylmalate/(R)-2-methylmalate dehydratase large subunit: CL2_16820, CL2_16840.
* 2-(5'-Methylthio)pentylmalic acid <=> 3-(5'-Methylthio)pentylmalic acid (R08634, EC 4.2.1.170). Catalysed by 3-isopropylmalate/(R)-2-methylmalate dehydratase large subunit: CL2_16820, CL2_16840.
* 2-(6'-Methylthio)hexylmalic acid <=> 3-(6'-Methylthio)hexylmalic acid (R08641, EC 4.2.1.170). Catalysed by 3-isopropylmalate/(R)-2-methylmalate dehydratase large subunit: CL2_16820, CL2_16840.
* 2-(7'-Methylthio)heptylmalic acid <=> 3-(7'-Methylthio)heptylmalic acid (R08645, EC 4.2.1.170). Catalysed by 3-isopropylmalate/(R)-2-methylmalate dehydratase large subunit: CL2_16820, CL2_16840.

[Modules complete in this genome]
* Valine/isoleucine biosynthesis, pyruvate => valine / 2-oxobutanoate => isoleucine (M00019)
* Ornithine biosynthesis, glutamate => ornithine (M00028)
* Citrate cycle, first carbon oxidation, oxaloacetate => 2-oxoglutarate (M00010)
* Leucine biosynthesis, 2-oxoisovalerate => 2-oxoisocaproate (M00432)
* Pyruvate oxidation, pyruvate => acetyl-CoA (M00307)
